P3_A7 (Mvgnu/glyclact): Tyrosine, Tryptophan, and Phenylalanine Metabolism
Organism: an organism or community that the file does not name
20 reactions and 21 genes.
The model file names no subsystems; reactions are grouped by the subsystem or pathway that their identifiers have in BiGG, VMH, KEGG or MetaCyc, so a group may be only a fragment of its pathway.

reaction | equation | compartment | EC | gene rule | PMID
DDPA: 3-deoxy-D-arabino-heptulosonate 7-phosphate synthetase | D-Erythrose 4-phosphate + H2O + Phosphoenolpyruvate → 2-Dehydro-3-deoxy-D-arabino-heptonate 7-phosphate + Phosphate | cytosol | 2.5.1.54 | CINDAOLP_01527 or CINDAOLP_01652 | -
DHQS: 3-dehydroquinate synthase | 2-Dehydro-3-deoxy-D-arabino-heptonate 7-phosphate → 3-Dehydroquinate + Phosphate | cytosol | 4.2.3.4 | CINDAOLP_00839 | -
DHQTi: 3-dehydroquinate dehydratase, irreversible | 3-Dehydroquinate → 3-Dehydroshikimate + H2O | cytosol | 4.2.1.10 | CINDAOLP_00436 or CINDAOLP_01952 | -
SHK3Dr: Shikimate dehydrogenase | 3-Dehydroshikimate + H+ + NADPH ⇌ NADP+ + Shikimate | cytosol | 1.1.1.25, 1.1.1.282 | CINDAOLP_00840 | -
SHKK: Shikimate kinase | ATP + Shikimate → ADP + H+ + Shikimate 5-phosphate | cytosol | 2.7.1.71 | CINDAOLP_00824 | -
PSCVT: 3-phosphoshikimate 1-carboxyvinyltransferase | Phosphoenolpyruvate + Shikimate 5-phosphate ⇌ 5-O-(1-Carboxyvinyl)-3-phosphoshikimate + Phosphate | cytosol | 2.5.1.19 | CINDAOLP_00825 | -
CHORS: Chorismate synthase | 5-O-(1-Carboxyvinyl)-3-phosphoshikimate → Chorismate + Phosphate | cytosol | 4.2.3.5 | CINDAOLP_00834 | -
ANS: Anthranilate synthase | Chorismate + L-Glutamine → Anthranilate + L-Glutamate + H+ + Pyruvate | cytosol | 4.1.3.27 | CINDAOLP_00491 and CINDAOLP_00492 | -
ANPRT: Anthranilate phosphoribosyltransferase | Anthranilate + 5-Phospho-alpha-D-ribose 1-diphosphate → Diphosphate + N-(5-Phospho-D-ribosyl)anthranilate | cytosol | 2.4.2.18 | CINDAOLP_00493 | -
PRAIi: Phosphoribosylanthranilate isomerase (irreversible) | N-(5-Phospho-D-ribosyl)anthranilate → 1-(2-Carboxyphenylamino)-1-deoxy-D-ribulose 5-phosphate | cytosol | 5.3.1.24 | CINDAOLP_00495 | -
IGPS: Indole-3-glycerol-phosphate synthase | 1-(2-Carboxyphenylamino)-1-deoxy-D-ribulose 5-phosphate + H+ → C'-(3-Indolyl)-glycerol 3-phosphate + CO2 + H2O | cytosol | 4.1.1.48 | CINDAOLP_00494 | -
TRPS1: Tryptophan synthase (indoleglycerol phosphate) | C'-(3-Indolyl)-glycerol 3-phosphate + L-Serine → Glyceraldehyde 3-phosphate + H2O + L-Tryptophan | cytosol | 4.2.1.20 | CINDAOLP_00497 and CINDAOLP_00498 | -
TRPAS2: Tryptophanase (L-tryptophan) | H2O + L-Tryptophan ⇌ Indole + Ammonium + Pyruvate | cytosol | 4.1.99.1 | - | -
TRPS2: Tryptophan synthase (indole) | Indole + L-Serine → H2O + L-Tryptophan | cytosol | 4.2.1.122, 4.2.1.20 | CINDAOLP_00497 and CINDAOLP_00498 | -
PHETA1: Phenylalanine transaminase | 2-Oxoglutarate + L-Phenylalanine ⇌ L-Glutamate + Phenylpyruvate | cytosol | 2.6.1.1, 2.6.1.5, 2.6.1.57, 2.6.1.9 | CINDAOLP_00341 | -
TYRTA: Tyrosine transaminase | 2-Oxoglutarate + L-Tyrosine ⇌ 3-(4-Hydroxyphenyl)pyruvate + L-Glutamate | cytosol | 2.6.1.1, 2.6.1.5, 2.6.1.57, 2.6.1.9 | CINDAOLP_00341 | -
CHORM: Chorismate mutase | Chorismate → Prephenate | cytosol | 5.4.99.5 | CINDAOLP_01898 | -
PPND: Prephenate dehydrogenase | NAD+ + Prephenate → 3-(4-Hydroxyphenyl)pyruvate + CO2 + NADH | cytosol | 1.3.1.12 | CINDAOLP_00826 | -
PPNDH: Prephenate dehydratase | H+ + Prephenate → CO2 + H2O + Phenylpyruvate | cytosol | 4.2.1.51, 4.2.1.91 | CINDAOLP_00823 | -
INDPYRD: Indole 3 pyruvate decarboxylase | H+ + Indolepyruvate ⇌ CO2 + Indole 3 acetaldehyde | cytosol | 4.1.1.43, 4.1.1.74 | CINDAOLP_01995 | -